AGORA2 Helicobacter pylori HP250AFii: Pyruvate metabolism
Organism: Helicobacter pylori HP250AFii
9 reactions and 19 genes.
Reactions are grouped by the subsystem they have in other AGORA2 strains.

1. aldehyde dehydrogenase (aminoacetaldehyde, nad[c]) (AACGLYDH), EC 1.2.1.3
   Aminoacetaldehyde + H2O + NAD+ ⇌ Glycine + 2 H+ + NADH  (cytoplasm)
   Genes: WP_001950236.1

2. Acetyl-CoA:carbon-dioxide ligase (ADP-forming) (ACCOACL), EC 6.4.1.2
   Acetyl-CoA + Carboxybiotin-carboxyl-carrier protein → Holocarboxylase (biotin covalent bound to Lys residue of apoC) + Malonyl-CoA  (cytoplasm)
   Genes: HMPREF1438_RS02600 and HMPREF1438_RS05055

3. acetate kinase (ACKr), EC 2.7.2.1
   Acetate + ATP ⇌ Acetyl phosphate + ADP  (cytoplasm)
   Genes: HMPREF1438_RS02380 or WP_025448430.1

4. phosphotransacetylase (PTAr), EC 2.3.1.8
   Acetyl-CoA + phosphate ⇌ Acetyl phosphate + CoA  (cytoplasm)
   Genes: HMPREF1438_RS02375 or WP_025448429.1

5. Acyl-CoA hydrolase (ACOAH)
   Acyl coenzyme A + H2O ⇌ R total + CoA + 2 H+  (cytoplasm)
   Genes: HMPREF1438_RS04410

6. (R)-Acetoin racemase (ACTNR)
   (R)-Acetoin ⇌ (S)-Acetoin  (cytoplasm)
   Genes: WP_025448451.1 or HMPREF1438_RS07515

7. (S)-alpha-hydroxyglutarate dehydrogenase (AHGDH)
   NAD+ + (S)-2-Hydroxyglutarate ⇌ 2-Oxoglutarate + H+ + NADH  (cytoplasm)
   Genes: WP_000285060.1 or HMPREF1438_RS01620

8. alcohol dehydrogenase (glycerol) (ALCD19), EC 1.1.1.1
   D-Glyceraldehyde + H+ + NADH ⇌ Glycerol + NAD+  (cytoplasm)
   Genes: HMPREF1438_RS05960 or WP_025448456.1 or HMPREF1438_RS07570

9. Pyruvate-flavodoxin oxidoreductase (EC 1.2.7.-) (POR4), EC 1.2.7.1
   Acetyl-CoA + CO2 + Reduced ferredoxin ⇌ CoA + Oxidized ferredoxin + H+ + Pyruvate  (cytoplasm)
   Genes: HMPREF1438_RS05880 or HMPREF1438_RS05895 or HMPREF1438_RS05890 or HMPREF1438_RS05885

Genes: WP_001950236.1, HMPREF1438_RS02600, HMPREF1438_RS05055, HMPREF1438_RS02380, WP_025448430.1, HMPREF1438_RS04410, WP_025448451.1, HMPREF1438_RS07515, WP_000285060.1, HMPREF1438_RS01620, HMPREF1438_RS05960, WP_025448456.1, HMPREF1438_RS07570, HMPREF1438_RS05880, HMPREF1438_RS05895, HMPREF1438_RS05890, HMPREF1438_RS05885, HMPREF1438_RS02375, WP_025448429.1